Biosynthesis of cofactors - Halopseudomonas pelagia (part 2 of 2)
KEGG pathway hpeg01240
Organism: Halopseudomonas pelagia (Prokaryotes > Bacteria > other Gammaproteobacteria > Halopseudomonas)
Derived from the reference map by orthology, which does not show that the pathway is active here.

Pyrimidine ribonucleotide biosynthesis, UMP => UDP/UTP,CDP/CTP (module M00052, complete in this genome)
Step 4: CTP <=> CDP. ATP + CDP <=> ADP + CTP (R00570, EC 2.7.4.6). Catalysed by nucleoside-diphosphate kinase: EAO82_18410.

Coenzyme A biosynthesis, pantothenate => CoA (module M00120, complete in this genome)
Step 1: Pantothenate => D-4'-Phosphopantothenate. ATP + Pantothenate <=> ADP + D-4'-Phosphopantothenate (R03018, EC 2.7.1.33). Catalysed by type III pantothenate kinase: EAO82_03415.
Step 2: D-4'-Phosphopantothenate => (R)-4'-Phosphopantothenoyl-L-cysteine. CTP + D-4'-Phosphopantothenate + L-Cysteine <=> CMP + Diphosphate + (R)-4'-Phosphopantothenoyl-L-cysteine (R04231, EC 6.3.2.5). Catalysed by phosphopantothenoylcysteine decarboxylase / phosphopantothenate---cysteine ligase: coaBC (EAO82_02580).
Step 3: (R)-4'-Phosphopantothenoyl-L-cysteine => Pantetheine 4'-phosphate. (R)-4'-Phosphopantothenoyl-L-cysteine <=> Pantetheine 4'-phosphate + CO2 (R03269, EC 4.1.1.36). Catalysed by phosphopantothenoylcysteine decarboxylase / phosphopantothenate---cysteine ligase: coaBC.
Step 4: Pantetheine 4'-phosphate => Dephospho-CoA. ATP + Pantetheine 4'-phosphate <=> Diphosphate + Dephospho-CoA (R03035, EC 2.7.7.3). Catalysed by pantetheine-phosphate adenylyltransferase: EAO82_02775.
Step 5: Dephospho-CoA => CoA. ATP + Dephospho-CoA <=> ADP + CoA (R00130, EC 2.7.1.24). Catalysed by dephospho-CoA kinase: EAO82_17955.

Biotin biosynthesis, pimeloyl-ACP/CoA => biotin (module M00123, complete in this genome)
Step 1: Pimeloyl-[acyl-carrier protein] => 8-Amino-7-oxononanoate. Pimeloyl-[acyl-carrier protein] + L-Alanine <=> 8-Amino-7-oxononanoate + Acyl-carrier protein + CO2 (R10124, EC 2.3.1.47). Catalysed by 8-amino-7-oxononanoate synthase: bioF (EAO82_05580).
Step 2: New starting compound: Pimeloyl-CoA => 8-Amino-7-oxononanoate. Pimeloyl-CoA + L-Alanine <=> 8-Amino-7-oxononanoate + CoA + CO2 (R03210, EC 2.3.1.47). Catalysed by 8-amino-7-oxononanoate synthase: bioF.
Step 3: 8-Amino-7-oxononanoate => 7,8-Diaminononanoate. S-Adenosyl-L-methionine + 8-Amino-7-oxononanoate <=> S-Adenosyl-4-methylthio-2-oxobutanoate + 7,8-Diaminononanoate (R03231, EC 2.6.1.62). Catalysed by adenosylmethionine---8-amino-7-oxononanoate aminotransferase: EAO82_03940.
Step 4: 7,8-Diaminononanoate => Dethiobiotin. ATP + 7,8-Diaminononanoate + CO2 <=> ADP + Orthophosphate + Dethiobiotin (R03182, EC 6.3.3.3). Catalysed by dethiobiotin synthetase: bioD (EAO82_05595).
Step 5: Dethiobiotin => Biotin. Dethiobiotin + Sulfur donor + 2 S-Adenosyl-L-methionine + 2 e- + 2 H+ <=> Biotin + 2 L-Methionine + 2 5'-Deoxyadenosine (R01078, EC 2.8.1.6). Catalysed by biotin synthase: bioB (EAO82_05575).

Molybdenum cofactor biosynthesis, GTP => molybdenum cofactor (module M00880, complete in this genome)
Step 1: GTP => (8S)-3',8-Cyclo-7,8-dihydroguanosine 5'-triphosphate. GTP + S-Adenosyl-L-methionine + Reduced acceptor <=> (8S)-3',8-Cyclo-7,8-dihydroguanosine 5'-triphosphate + 5'-Deoxyadenosine + L-Methionine + Acceptor (R09394, EC 4.1.99.22). Catalysed by GTP 3',8-cyclase: moaA (EAO82_16255).
Step 2: (8S)-3',8-Cyclo-7,8-dihydroguanosine 5'-triphosphate => Precursor Z. (8S)-3',8-Cyclo-7,8-dihydroguanosine 5'-triphosphate + H2O <=> Precursor Z + Diphosphate (R11372, EC 4.6.1.17). Catalysed by cyclic pyranopterin monophosphate synthase: moaC (EAO82_16270).
Step 3: Precursor Z => Molybdopterin. Precursor Z + 2 Thiocarboxy-[sulfur-carrier protein] <=> Molybdopterin + 2 Sulfur-carrier protein (R09395, EC 2.8.1.12). Catalysed by molybdopterin synthase catalytic subunit: moaE (EAO82_16260).
Step 4: Molybdopterin => Adenylated molybdopterin. ATP + Molybdopterin <=> Diphosphate + Adenylated molybdopterin (R09726, EC 2.7.7.75). Catalysed by molybdopterin adenylyltransferase: moaB (EAO82_08665).
Step 5: Adenylated molybdopterin => Molybdoenzyme molybdenum cofactor. Adenylated molybdopterin + Molybdate <=> Molybdoenzyme molybdenum cofactor + AMP + H2O (R09735, EC 2.10.1.1). Catalysed by molybdopterin molybdotransferase: EAO82_08660.

Adenine ribonucleotide biosynthesis, IMP => ADP,ATP (module M00049, complete in this genome)
Step 1: IMP => N6-(1,2-Dicarboxyethyl)-AMP. GTP + IMP + L-Aspartate <=> GDP + Orthophosphate + N6-(1,2-Dicarboxyethyl)-AMP (R01135, EC 6.3.4.4). Catalysed by adenylosuccinate synthase: EAO82_17420.
Step 2: N6-(1,2-Dicarboxyethyl)-AMP => AMP. N6-(1,2-Dicarboxyethyl)-AMP <=> Fumarate + AMP (R01083, EC 4.3.2.2). Catalysed by adenylosuccinate lyase: EAO82_12980.
Step 3: AMP => ADP. ATP + AMP <=> 2 ADP (R00127, EC 2.7.4.3). Catalysed by adenylate kinase: EAO82_06405.
Step 4: ADP => ATP. ATP + NDP <=> ADP + Nucleoside triphosphate (R00331, EC 2.7.4.6). Catalysed by nucleoside-diphosphate kinase: EAO82_18410.

Lipoic acid biosynthesis, plants and bacteria, octanoyl-ACP => dihydrolipoyl-E2/H (module M00881, complete in this genome)
Step 1: Octanoyl-[acp] => [Lipoyl-carrier protein E2]-N6-octanoyl-L-lysine. Octanoyl-[acp] + Lipoyl-carrier protein E2 <=> [Lipoyl-carrier protein E2]-N6-octanoyl-L-lysine + Acyl-carrier protein (R12427, EC 2.3.1.181). Catalysed by lipoyl(octanoyl) transferase: lipB (EAO82_17195).
Step 2: [Lipoyl-carrier protein E2]-N6-octanoyl-L-lysine => Enzyme N6-(dihydrolipoyl)lysine. [Lipoyl-carrier protein E2]-N6-octanoyl-L-lysine + [Fe-S] cluster scaffold protein carrying a [4Fe-4S]2+ cluster + 2 S-Adenosyl-L-methionine + 2 Reduced [2Fe-2S] ferredoxin + 8 H+ <=> Enzyme N6-(dihydrolipoyl)lysine + [Fe-S] cluster scaffold protein + 2 Hydrogen sulfide + 4 Fe2+ + 2 L-Methionine + 2 5'-Deoxyadenosine + 2 Oxidized [2Fe-2S] ferredoxin (R12423, EC 2.8.1.8). Catalysed by lipoyl synthase: lipA (EAO82_17190).
Step 3: From the substrate of step 1: Octanoyl-[acp] => [Glycine cleavage system H]-N6-octanoyl-L-lysine. Octanoyl-[acp] + Glycine cleavage system H <=> [Glycine cleavage system H]-N6-octanoyl-L-lysine + Acyl-carrier protein (R12428, EC 2.3.1.181). Catalysed by lipoyl(octanoyl) transferase: lipB.
Step 4: [Glycine cleavage system H]-N6-octanoyl-L-lysine => Dihydrolipoylprotein. [Glycine cleavage system H]-N6-octanoyl-L-lysine + [Fe-S] cluster scaffold protein carrying a [4Fe-4S]2+ cluster + 2 S-Adenosyl-L-methionine + 2 Reduced [2Fe-2S] ferredoxin + 8 H+ <=> Dihydrolipoylprotein + [Fe-S] cluster scaffold protein + 2 Hydrogen sulfide + 4 Fe2+ + 2 L-Methionine + 2 5'-Deoxyadenosine + 2 Oxidized [2Fe-2S] ferredoxin (R12424, EC 2.8.1.8). Catalysed by lipoyl synthase: lipA.

Glutathione biosynthesis, glutamate => glutathione (module M00118, complete in this genome)
Step 1: L-Glutamate => gamma-L-Glutamyl-L-cysteine. ATP + L-Glutamate + L-Cysteine <=> ADP + Orthophosphate + gamma-L-Glutamyl-L-cysteine (R00894, EC 6.3.2.2). Catalysed by glutamate---cysteine ligase: EAO82_03070.
Step 2: gamma-L-Glutamyl-L-cysteine => Glutathione. ATP + gamma-L-Glutamyl-L-cysteine + Glycine <=> ADP + Orthophosphate + Glutathione (R00497, EC 6.3.2.3). Catalysed by glutathione synthase: EAO82_03005.

De novo pyrimidine biosynthesis, glutamine (+ PRPP) => UMP (module M00051, partly present)
Step 1: L-Glutamine => Carbamoyl phosphate. 2 ATP + L-Glutamine + HCO3- + H2O <=> 2 ADP + Orthophosphate + L-Glutamate + Carbamoyl phosphate (R00575, EC 6.3.5.5). Catalysed by carbamoyl-phosphate synthase large subunit: EAO82_04425; carbamoyl-phosphate synthase small subunit: EAO82_04420.
Step 2: Carbamoyl phosphate => N-Carbamoyl-L-aspartate. Carbamoyl phosphate + L-Aspartate <=> Orthophosphate + N-Carbamoyl-L-aspartate (R01397, EC 2.1.3.2). Catalysed by aspartate carbamoyltransferase catalytic subunit: EAO82_02980.
Step 3: N-Carbamoyl-L-aspartate => (S)-Dihydroorotate. (S)-Dihydroorotate + H2O <=> N-Carbamoyl-L-aspartate (R01993, EC 3.5.2.3). Catalysed by dihydroorotase: EAO82_02975, EAO82_07120, EAO82_10920.
Step 4: (S)-Dihydroorotate => Orotate. (S)-Dihydroorotate + Quinone <=> Orotate + Hydroquinone (R01868, EC 1.3.5.2). Catalysed by dihydroorotate dehydrogenase: EAO82_14820.
Step 5: Orotate + 5-Phospho-alpha-D-ribose 1-diphosphate => Orotidine 5'-phosphate. Orotidine 5'-phosphate + Diphosphate <=> Orotate + 5-Phospho-alpha-D-ribose 1-diphosphate (R01870, EC 2.4.2.10). Catalysed by orotate phosphoribosyltransferase: EAO82_02550.
Step 6: Orotidine 5'-phosphate => UMP. Orotidine 5'-phosphate <=> UMP + CO2 (R00965, EC 4.1.1.23). Catalysed by orotidine-5'-phosphate decarboxylase: EAO82_08570.

Thiamine biosynthesis, prokaryotes, AIR (+ DXP/glycine) => TMP/TPP (module M00895, partly present)
Step 1: Sulfur-carrier protein => Adenylyl-[sulfur-carrier protein]. Reaction R07459. No gene is listed for this step.
Step 2: Adenylyl-[sulfur-carrier protein] => Thiocarboxy-[sulfur-carrier protein]. Reaction R07461. No gene is listed for this step.
Step 3: New starting compound: Glycine => Iminoglycine. Glycine + Oxygen <=> Iminoglycine + Hydrogen peroxide (R07463, EC 1.4.3.19). Catalysed by glycine oxidase: thiO (EAO82_17770).
Step 4: 1-Deoxy-D-xylulose 5-phosphate + Iminoglycine + Thiocarboxy-[sulfur-carrier protein] => 2-[(2R,5Z)-2-Carboxy-4-methylthiazol-5(2H)-ylidene]ethyl phosphate. 1-Deoxy-D-xylulose 5-phosphate + Iminoglycine + Thiocarboxy-[sulfur-carrier protein] <=> 2-[(2R,5Z)-2-Carboxy-4-methylthiazol-5(2H)-ylidene]ethyl phosphate + Sulfur-carrier protein + 2 H2O (R10247, EC 2.8.1.10). Catalysed by thiazole synthase: EAO82_02855.
Step 5: 2-[(2R,5Z)-2-Carboxy-4-methylthiazol-5(2H)-ylidene]ethyl phosphate => 2-(2-Carboxy-4-methylthiazol-5-yl)ethyl phosphate. Reaction R09977. No gene is listed for this step.
Step 6: New starting compound: Aminoimidazole ribotide => 4-Amino-2-methyl-5-(phosphooxymethyl)pyrimidine. Aminoimidazole ribotide + S-Adenosyl-L-methionine <=> 4-Amino-2-methyl-5-(phosphooxymethyl)pyrimidine + 5'-Deoxyadenosine + L-Methionine + Formate + CO (R03472, EC 4.1.99.17). Catalysed by phosphomethylpyrimidine synthase: thiC (EAO82_17585).
Step 7: 4-Amino-2-methyl-5-(phosphooxymethyl)pyrimidine => 4-Amino-5-hydroxymethyl-2-methylpyrimidine diphosphate. ATP + 4-Amino-2-methyl-5-(phosphooxymethyl)pyrimidine <=> ADP + 4-Amino-5-hydroxymethyl-2-methylpyrimidine diphosphate (R04509, EC 2.7.4.7). Catalysed by hydroxymethylpyrimidine/phosphomethylpyrimidine kinase: EAO82_17090.
Step 8: 4-Amino-5-hydroxymethyl-2-methylpyrimidine diphosphate + 2-(2-Carboxy-4-methylthiazol-5-yl)ethyl phosphate => Thiamin monophosphate. 4-Amino-5-hydroxymethyl-2-methylpyrimidine diphosphate + 2-(2-Carboxy-4-methylthiazol-5-yl)ethyl phosphate <=> Thiamin monophosphate + Diphosphate + CO2 (R10712, EC 2.5.1.3). Catalysed by thiamine-phosphate pyrophosphorylase: EAO82_17095.
Step 9: Thiamin monophosphate => Thiamin diphosphate. ATP + Thiamin monophosphate <=> ADP + Thiamin diphosphate (R00617, EC 2.7.4.16). Catalysed by thiamine-monophosphate kinase: thiL (EAO82_03845).

NAD biosynthesis, aspartate => quinolinate => NAD (module M00115, partly present)
Step 1: L-Aspartate => Iminoaspartate. L-Aspartate + Oxygen <=> Iminoaspartate + Hydrogen peroxide (R00481, EC 1.4.3.16). Catalysed by L-aspartate oxidase: EAO82_06300.
Step 2: Iminoaspartate => Quinolinate. Quinolinate + 2 H2O + Orthophosphate <=> Iminoaspartate + Glycerone phosphate (R04292, EC 2.5.1.72). Catalysed by quinolinate synthase: nadA (EAO82_07620).
Step 3: Quinolinate => Nicotinate D-ribonucleotide. Nicotinate D-ribonucleotide + Diphosphate + CO2 <=> Quinolinate + 5-Phospho-alpha-D-ribose 1-diphosphate (R03348, EC 2.4.2.19). Catalysed by nicotinate-nucleotide pyrophosphorylase (carboxylating): EAO82_06755.
Step 4: Nicotinate D-ribonucleotide => Deamino-NAD+. Reaction R03005. No gene is listed for this step.
Step 5: Deamino-NAD+ => NAD+. ATP + Deamino-NAD+ + Ammonia <=> AMP + Diphosphate + NAD+ (R00189, EC 6.3.1.5). Catalysed by NAD+ synthase: EAO82_10015.

Pantothenate biosynthesis, valine/L-aspartate => pantothenate (module M00119, partly present)
Step 1: L-Valine <=> 3-Methyl-2-oxobutanoic acid. L-Valine + 2-Oxoglutarate <=> 3-Methyl-2-oxobutanoic acid + L-Glutamate (R01214, EC 2.6.1.42). Catalysed by branched-chain amino acid aminotransferase: EAO82_17715.
Step 2: 3-Methyl-2-oxobutanoic acid => 2-Dehydropantoate. 5,10-Methylenetetrahydrofolate + 3-Methyl-2-oxobutanoic acid + H2O <=> Tetrahydrofolate + 2-Dehydropantoate (R01226, EC 2.1.2.11). Catalysed by 3-methyl-2-oxobutanoate hydroxymethyltransferase: panB (EAO82_04845).
Step 3: 2-Dehydropantoate => (R)-Pantoate. (R)-Pantoate + NADP+ <=> 2-Dehydropantoate + NADPH + H+ (R02472, EC 1.1.1.169). Catalysed by 2-dehydropantoate 2-reductase: EAO82_06790, EAO82_14720.
Step 4: New starting compound: L-Aspartate => beta-Alanine. Reaction R00489. No gene is listed for this step.
Step 5: (R)-Pantoate + beta-Alanine => Pantothenate. ATP + (R)-Pantoate + beta-Alanine <=> AMP + Diphosphate + Pantothenate (R02473, EC 6.3.2.1). Catalysed by pantoate--beta-alanine ligase: EAO82_04840.

C1-unit interconversion, prokaryotes (module M00140, partly present)
Step 1: Tetrahydrofolate => 5,10-Methylenetetrahydrofolate. 5,10-Methylenetetrahydrofolate + Glycine + H2O <=> Tetrahydrofolate + L-Serine (R00945, EC 2.1.2.1). Catalysed by glycine hydroxymethyltransferase: EAO82_17785.
Step 2: 5,10-Methylenetetrahydrofolate <=> 5,10-Methenyltetrahydrofolate. 5,10-Methylenetetrahydrofolate + NADP+ <=> 5,10-Methenyltetrahydrofolate + NADPH (R01220, EC 1.5.1.5). Catalysed by methylenetetrahydrofolate dehydrogenase (NADP+) / methenyltetrahydrofolate cyclohydrolase: folD (EAO82_14650).
Step 3: 5,10-Methenyltetrahydrofolate <=> 10-Formyltetrahydrofolate. 5,10-Methenyltetrahydrofolate + H2O <=> 10-Formyltetrahydrofolate + H+ (R01655, EC 3.5.4.9). Catalysed by methylenetetrahydrofolate dehydrogenase (NADP+) / methenyltetrahydrofolate cyclohydrolase: folD.
Step 4: 10-Formyltetrahydrofolate => Tetrahydrofolate. Reaction R00943. No gene is listed for this step.

Further reactions
- Cobyrinate => Cob(II)yrinate a,c diamide. Cobyrinate + 2 L-Glutamine + 2 ATP + 2 H2O <=> Cob(II)yrinate a,c diamide + 2 L-Glutamate + 2 ADP + 2 Orthophosphate (R05815, EC 6.3.5.11). Catalysed by cobyrinic acid a,c-diamide synthase: EAO82_14970.
- 1,4-Dihydroxy-2-naphthoyl-CoA => 1,4-Dihydroxy-2-naphthoate. 1,4-Dihydroxy-2-naphthoyl-CoA + H2O <=> 1,4-Dihydroxy-2-naphthoate + CoA (R07262, EC 3.1.2.28). Catalysed by 1,4-dihydroxy-2-naphthoyl-CoA hydrolase: EAO82_11400.
- Hydrogenobyrinate => Hydrogenobyrinate a,c diamide. Hydrogenobyrinate + 2 L-Glutamine + 2 ATP + 2 H2O <=> Hydrogenobyrinate a,c diamide + 2 Orthophosphate + 2 L-Glutamate + 2 ADP (R05224, EC 6.3.5.9). Catalysed by cobyrinic acid a,c-diamide synthase: EAO82_14970.
- Demethylmenaquinol => Menaquinol. Demethylmenaquinol + S-Adenosyl-L-methionine <=> Menaquinol + S-Adenosyl-L-homocysteine (R09736, EC 2.1.1.163). Catalysed by demethylmenaquinone methyltransferase / 2-methoxy-6-polyprenyl-1,4-benzoquinol methylase: ubiE.
- Coproporphyrin III => Fe-coproporphyrin III. Fe-coproporphyrin III + 2 H+ <=> Coproporphyrin III + Fe2+ (R11329, EC 4.99.1.9). Catalysed by protoporphyrin/coproporphyrin ferrochelatase: EAO82_05195.
- D-Glucose 1-phosphate => UDP-glucose. UTP + D-Glucose 1-phosphate <=> Diphosphate + UDP-glucose (R00289, EC 2.7.7.9). Catalysed by UTP--glucose-1-phosphate uridylyltransferase: galU (EAO82_15805).
- UDP-glucose => UDP-glucuronate. UDP-glucose + H2O + 2 NAD+ <=> UDP-glucuronate + 2 NADH + 2 H+ (R00286, EC 1.1.1.22). Catalysed by UDPglucose 6-dehydrogenase: EAO82_00290, EAO82_04245, EAO82_15705, EAO82_15800.
- 3-Aminopropanal => beta-Alanine. 3-Aminopropanal + NAD+ + H2O <=> beta-Alanine + NADH + H+ (R00904, EC 1.2.1.3). Catalysed by aldehyde dehydrogenase (NAD+): EAO82_00345, EAO82_09170, EAO82_13165.
- 8-Amino-7-(carboxyamino)nonanoate => Dethiobiotin. 8-Amino-7-(carboxyamino)nonanoate + ATP <=> Dethiobiotin + ADP + Orthophosphate (R12934, EC 6.3.3.3). Catalysed by dethiobiotin synthetase: bioD.
- Chorismate => 4-Amino-4-deoxychorismate. Chorismate + L-Glutamine <=> 4-Amino-4-deoxychorismate + L-Glutamate (R01716, EC 2.6.1.85). Catalysed by para-aminobenzoate synthetase component I: pabB (EAO82_14695).
- 4-Amino-4-deoxychorismate => 4-Aminobenzoate. 4-Amino-4-deoxychorismate <=> 4-Aminobenzoate + Pyruvate (R05553, EC 4.1.3.38). Catalysed by 4-amino-4-deoxychorismate lyase: EAO82_13925.
- Phylloquinone => Phylloquinol. Phylloquinone + NADH + H+ <=> Phylloquinol + NAD+ (R03816, EC 1.6.5.2). Catalysed by NAD(P)H dehydrogenase (quinone): EAO82_01510, EAO82_07470, EAO82_12905.
- Heme => Heme O. Heme + H2O + trans,trans-Farnesyl diphosphate <=> Heme O + Diphosphate (R07411, EC 2.5.1.141). Catalysed by heme o synthase: EAO82_01080.
- Heme O => Heme A. Heme O + H2O + 2 Acceptor <=> Heme A + 2 Reduced acceptor (R07412, EC 1.17.99.9). Catalysed by heme a synthase: EAO82_01075.
- GTP => 7,8-Dihydroneopterin 3'-triphosphate. GTP + H2O <=> 7,8-Dihydroneopterin 3'-triphosphate + Formate (R00424, EC 3.5.4.16). Catalysed by GTP cyclohydrolase IA: folE.
- 7,8-Dihydroneopterin 3'-triphosphate => 6-Pyruvoyltetrahydropterin. 7,8-Dihydroneopterin 3'-triphosphate <=> 6-Pyruvoyltetrahydropterin + Triphosphate (R04286, EC 4.2.3.12). Catalysed by 6-pyruvoyltetrahydropterin/6-carboxytetrahydropterin synthase: queD (EAO82_11630).
- 4-Methyl-5-(2-phosphooxyethyl)thiazole + 4-Amino-5-hydroxymethyl-2-methylpyrimidine diphosphate => Thiamin monophosphate. 4-Amino-5-hydroxymethyl-2-methylpyrimidine diphosphate + 4-Methyl-5-(2-phosphooxyethyl)thiazole <=> Diphosphate + Thiamin monophosphate (R03223, EC 2.5.1.3). Catalysed by thiamine-phosphate pyrophosphorylase: EAO82_17095.
- Menaquinone => Menaquinol. Menaquinone + H+ + NADH <=> Menaquinol + NAD+ (R02964, EC 1.6.5.2). Catalysed by NAD(P)H dehydrogenase (quinone): EAO82_01510, EAO82_07470, EAO82_12905.
- NAD+ => NADP+. ATP + NAD+ <=> ADP + NADP+ (R00104, EC 2.7.1.23). Catalysed by NAD+ kinase: EAO82_14905.
- Dihydrofolate <=> Folate. Dihydrofolate + NAD+ <=> Folate + NADH + H+ (R02235, EC 1.5.1.3). Catalysed by dihydrofolate reductase: EAO82_19020.
- Folate => Tetrahydrofolate. Tetrahydrofolate + 2 NAD+ <=> Folate + 2 NADH + 2 H+ (R00937, EC 1.5.1.3). Catalysed by dihydrofolate reductase: EAO82_19020.
- Tetrahydrofolate <=> THF-L-glutamate. ATP + Tetrahydrofolate + L-Glutamate <=> ADP + Orthophosphate + THF-L-glutamate (R00942, EC 6.3.2.17). Catalysed by dihydrofolate synthase / folylpolyglutamate synthase: EAO82_11570.
- Folate => Tetrahydrofolate. Tetrahydrofolate + 2 NADP+ <=> Folate + 2 NADPH + 2 H+ (R00940, EC 1.5.1.3). Catalysed by dihydrofolate reductase: EAO82_19020.
- Dihydrofolate <=> Folate. Dihydrofolate + NADP+ <=> Folate + NADPH + H+ (R02236, EC 1.5.1.3). Catalysed by dihydrofolate reductase: EAO82_19020.
- UDP-glucuronate <=> UDP-D-galacturonate (R01385, EC 5.1.3.6). Catalysed by UDP-glucuronate 4-epimerase: EAO82_00295, EAO82_15710.
- Thiamine => 5-(2-Hydroxyethyl)-4-methylthiazole + 4-Amino-5-hydroxymethyl-2-methylpyrimidine. Thiamine + H2O <=> 4-Amino-5-hydroxymethyl-2-methylpyrimidine + 5-(2-Hydroxyethyl)-4-methylthiazole + H+ (R02133, EC 3.5.99.2). Catalysed by thiaminase (transcriptional activator TenA): tenA (EAO82_10050).
- 4-Amino-5-hydroxymethyl-2-methylpyrimidine => 4-Amino-2-methyl-5-(phosphooxymethyl)pyrimidine. ATP + 4-Amino-5-hydroxymethyl-2-methylpyrimidine <=> ADP + 4-Amino-2-methyl-5-(phosphooxymethyl)pyrimidine (R03471, EC 2.7.1.49). Catalysed by hydroxymethylpyrimidine/phosphomethylpyrimidine kinase: EAO82_17090.
- Enzyme N6-(dihydrolipoyl)lysine <=> Enzyme N6-(lipoyl)lysine. Enzyme N6-(dihydrolipoyl)lysine + NAD+ <=> Enzyme N6-(lipoyl)lysine + NADH + H+ (R07618, EC 1.8.1.4). Catalysed by dihydrolipoyl dehydrogenase: lpdA (EAO82_10780).
- L-Methionine => S-Adenosyl-L-methionine. Orthophosphate + Diphosphate + S-Adenosyl-L-methionine <=> ATP + L-Methionine + H2O (R00177, EC 2.5.1.6). Catalysed by S-adenosylmethionine synthetase: EAO82_19445.
- Cob(I)alamin => Cobamide coenzyme. ATP + Cob(I)alamin <=> Triphosphate + Cobamide coenzyme (R01492, EC 2.5.1.17). Catalysed by cob(I)alamin adenosyltransferase: EAO82_06785; cob(I)alamin adenosyltransferase: cobO.
- L-Cysteine => [Enzyme]-S-sulfanylcysteine. [Enzyme]-cysteine + L-Cysteine <=> [Enzyme]-S-sulfanylcysteine + L-Alanine (R07460, EC 2.8.1.7). Catalysed by cysteine desulfurase: EAO82_18415.
- Reduced FMN => Dimethylbenzimidazole. Reduced FMN + Oxygen <=> Dimethylbenzimidazole + D-Erythrose 4-phosphate + H2O (R09083, EC 1.13.11.79). Catalysed by 5,6-dimethylbenzimidazole synthase: bluB (EAO82_14965).
- 7,8-Dihydrobiopterin => Tetrahydrobiopterin. Tetrahydrobiopterin + NADP+ <=> 7,8-Dihydrobiopterin + NADPH + H+ (R11765, EC 1.5.1.3). Catalysed by dihydrofolate reductase: EAO82_19020.
- THF-polyglutamate <=> THF-polyglutamate. ATP + THF-polyglutamate(n) + L-Glutamate <=> ADP + Orthophosphate + THF-polyglutamate(n+1) (R04241, EC 6.3.2.17). Catalysed by dihydrofolate synthase / folylpolyglutamate synthase: EAO82_11570.

Modules complete in this genome
- Riboflavin biosynthesis, plants and bacteria, GTP => riboflavin/FMN/FAD (M00125)
- Tetrahydrofolate biosynthesis, GTP => THF (M00126)
- Adenine ribonucleotide biosynthesis, IMP => ADP,ATP (M00049)
- Pyrimidine ribonucleotide biosynthesis, UMP => UDP/UTP,CDP/CTP (M00052)
- Ubiquinone biosynthesis, prokaryotes, chorismate (+ polyprenyl-PP) => ubiquinol (M00117)
- Glutathione biosynthesis, glutamate => glutathione (M00118)
- Coenzyme A biosynthesis, pantothenate => CoA (M00120)
- Heme biosynthesis, plants and bacteria, glutamate => heme (M00121)
- Cobalamin biosynthesis, cobyrinate a,c-diamide => cobalamin (M00122)
- Biotin biosynthesis, pimeloyl-ACP/CoA => biotin (M00123)
- Pyridoxal phosphate biosynthesis, erythrose-4P => pyridoxal-P (M00124)
- Pimeloyl-ACP biosynthesis, BioC-BioH pathway, malonyl-ACP => pimeloyl-ACP (M00572)
- Siroheme biosynthesis, glutamyl-tRNA => siroheme (M00846)
- Lipoic acid biosynthesis, plants and bacteria, octanoyl-ACP => dihydrolipoyl-E2/H (M00881)
- Molybdenum cofactor biosynthesis, GTP => molybdenum cofactor (M00880)
